Glutathione metabolism in an organism or community that the file does not name
Subsystem of MegaModel for ASV01125;seqs=10675;samples=14 from 1 members (ModelSEED/MicrobiomeNotebooks), a genome-scale metabolic model of an organism or community that the file does not name. It holds 4 reactions and 1 gene.
The model file names no subsystems; reactions are grouped by the subsystem or pathway that their identifiers have in BiGG, VMH, KEGG or MetaCyc, so a group may be only a fragment of its pathway.

1. (5-Glutamyl)-peptide:amino-acid 5-glutamyltransferase, EC 2.3.2.2
   L-3-Cyanoalanine + L-glutamate + H+ <=> gamma-Glutamyl-beta-cyanoalanine + H2O  (cytosol)
   Genes: CKV72_RS01905

2. (5-Glutamyl)-peptide:amino-acid 5-glutamyltransferase, EC 2.3.2.2
   L-3-Cyanoalanine + L-glutamate + 2 H+ => gamma-Glutamyl-3-aminopropiononitrile + CO2 + H2O  (cytosol)
   Genes: CKV72_RS01905

3. Gamma-glutamyltransferase, EC 2.3.2.2
   L-cysteinylglycine + L-glutamate => Reduced glutathione + H2O  (cytosol)
   Genes: CKV72_RS01905

4. glutathione disulfide reductase, EC 1.8.1.7
   2 Reduced glutathione + NADP+ <=> Oxidized glutathione + H+ + NADPH  (cytosol)